Cardiolipin Biosynthesis CL(8:0/a-15:0/16:0/i-18:0) (SMP0410082)

Organism: Mus musculus
Category: Metabolite Pathway / Metabolic

Description
Cardiolipin (CL) is an important component of the inner mitochondrial membrane where it constitutes about 20% of the total lipid composition. It is essential for the optimal function of numerous enzymes that are involved in mitochondrial energy metabolism (Wikipedia). Cardiolipin biosynthesis occurs mainly in the mitochondria, but there also exists an alternative synthesis route for CDP-diacylglycerol that takes place in the endoplasmic reticulum. This second route may supplement this pathway. All membrane-localized enzymes are coloured dark green in the image. First, dihydroxyacetone phosphate (or glycerone phosphate) from glycolysis is used by the cytosolic enzyme glycerol-3-phosphate dehydrogenase [NAD(+)] to synthesize sn-glycerol 3-phosphate. Second, the mitochondrial outer membrane enzyme glycerol-3-phosphate acyltransferase esterifies an acyl-group to the sn-1 position of sn-glycerol 3-phosphate to form 1-acyl-sn-glycerol 3-phosphate (lysophosphatidic acid or LPA). Third, the enzyme 1-acyl-sn-glycerol-3-phosphate acyltransferase converts LPA into phosphatidic acid (PA or 1,2-diacyl-sn-glycerol 3-phosphate) by esterifying an acyl-group to the sn-2 position of the glycerol backbone. PA is then transferred to the inner mitochondrial membrane to continue cardiolipin synthesis. Fourth, magnesium-dependent phosphatidate cytidylyltransferase catalyzes the conversion of PA into CDP-diacylglycerol. Fifth, CDP-diacylglycerol--glycerol-3-phosphate 3-phosphatidyltransferase synthesizes phosphatidylglycerophosphate (PGP). Sixth, phosphatidylglycerophosphatase and protein-tyrosine phosphatase dephosphorylates PGP to form phosphatidylglycerol (PG). Last, cardiolipin synthase catalyzes the synthesis of cardiolipin by transferring a phosphatidyl group from a second CDP-diacylglycerol to PG. It requires a divalent metal cation cofactor.

Reactions among these elements
1. Dihydroxyacetone phosphate + NADH => Glycerol 3-phosphate + NAD; catalyst: Glycerol-3-phosphate dehydrogenase [NAD(+)], cytoplasmic (Gpd1)
2. Octanoyl-CoA + Glycerol 3-phosphate => Coenzyme A + LysoPA(8:0/0:0); catalyst: Glycerol-3-phosphate acyltransferase (Gpam)
3. LysoPA(8:0/0:0) + Anteisopentadecanoyl-CoA => Coenzyme A + PA(8:0/a-15:0); catalyst: 1-Acyl-sn-glycerol-3-phosphate acyltransferase epsilon

Proteins
Glycerol-3-phosphate dehydrogenase [NAD(+)], cytoplasmic (Gpd1, P13707); Glycerol-3-phosphate dehydrogenase [NAD(+)], cytoplasmic (Gpd1, Q5DTS5); 1-Acyl-sn-glycerol-3-phosphate acyltransferase epsilon (Agpat5, Q9D1E8); 1-acyl-sn-glycerol-3-phosphate acyltransferase epsilon (Agpat5, Q8CGN6); Phosphatidate cytidylyltransferase 2 (Cds2, Q99L43); Phosphatidate cytidylyltransferase 2 (Cds2, Q6NSU1); CDP-diacylglycerol--glycerol-3-phosphate 3-phosphatidyltransferase, mitochondrial (Pgs1, Q8BHF7); CDP-diacylglycerol--glycerol-3-phosphate 3-phosphatidyltransferase, mitochondrial (Pgs1, Q8R4R7); Phosphatidylglycerophosphatase and protein-tyrosine phosphatase 1 (Ptpmt1, Q66GT5); Phosphatidylglycerophosphatase and protein-tyrosine phosphatase 1 (Ptpmt1, Q9D622); Glycerol-3-phosphate acyltransferase; Cardiolipin synthase

Genes in the diagram
Gpam, Crls1

Metabolites
Anteisopentadecanoyl-CoA; Coenzyme A; Cytidine monophosphate; Cytidine triphosphate; Dihydroxyacetone phosphate; Glycerol 3-phosphate; Hydrogen Ion; LysoPA(8:0/0:0); NAD; NADH; Octanoyl-CoA; PA(8:0/a-15:0); PG(16:0/16:0); Phosphate; Pyrophosphate; Water

References
PMID 3027100, PMID 3755721, PMID 3015943, PMID 1721057, PMID 16682971, PMID 16141072